A KEGG organism pathway
Organism: Ornithobacterium rhinotracheale ORT-UMN 88 (Prokaryotes > Bacteria > Bacteroidota > Ornithobacterium)
The steps and any description are KEGG's general ones. This genome's genes are matched to them by orthology.

Genes
  Q785_10300: D-alanine--D-alanine ligase [K01921; EC 6.3.2.4]
  Q785_06660: alanine racemase [K01775; EC 5.1.1.1]
  Q785_09245: UDP-N-acetylmuramoyl-tripeptide--D-alanyl-D-alanine ligase [K01929; EC 6.3.2.10]
  Q785_06835: phospho-N-acetylmuramoyl-pentapeptide-transferase [K01000; EC 2.7.8.13]
  Q785_06820: UDP-diphospho-muramoylpentapeptide beta-N-acetylglucosaminyltransferase [K02563; EC 2.4.1.227]
  Q785_10935: D-alanyl-D-alanine carboxypeptidase [K07260; EC 3.4.17.14]

Name of this pathway: Vancomycin resistance - Ornithobacterium rhinotracheale ORT-UMN 88
KEGG pathway ori01502
Class: Human Diseases > Drug resistance: antimicrobial
